Glutamate metabolism in Escherichia coli str K 12 substr MG1655star
Subsystem of AGORA2 Escherichia coli str K 12 substr MG1655star, a genome-scale metabolic model of Escherichia coli str K 12 substr MG1655star, version 2.01. It holds 10 reactions and 15 genes.

1. glutamate racemase, EC 5.1.1.3
   D-Glutamate ⇌ L-glutamate  (cytosol)
   Genes: 879462.4.4005.peg

2. 4-aminobutyrate transaminase, EC 2.6.1.19
   4-Aminobutanoate + 2-Oxoglutarate ⇌ L-glutamate + Succinic semialdehyde  (cytosol)
   Genes: TAGB_RS13420 or TAGB_RS06560

3. L-Alanine Transaminase, EC 2.6.1.2
   2-Oxoglutarate + L-alanine ⇌ L-glutamate + Pyruvate  (cytosol)
   Genes: 879462.4.2322.peg

4. Glutamine Synthetase, EC 6.3.1.2
   ATP + L-glutamate + Ammonium → ADP + L-glutamine + H+ + phosphate  (cytosol)
   Genes: 879462.4.3902_18.peg

5. glutaminase, EC 1.4.1.13, 1.4.7.1, 3.5.1.2, 3.5.1.38, 4.3.3.6, 6.3.4.2, 6.3.5.2, 6.3.5.4, 6.3.5.5
   L-glutamine + H2O → L-glutamate + Ammonium  (cytosol)
   Genes: 879462.4.1545.peg or 879462.4.485.peg

6. Glutamate Decarboxylase, EC 4.1.1.15
   L-glutamate + H+ → 4-Aminobutanoate + CO2  (cytosol)
   Genes: TAGB_RS07535 or TAGB_RS17685

7. L-Glutamate:NADP+ oxidoreductase (transaminating), EC 1.4.1.13
   2 L-glutamate + NADP+ ⇌ 2-Oxoglutarate + L-glutamine + H+ + NADPH  (cytosol)
   Genes: TAGB_RS16150 and (TAGB_RS13195 or TAGB_RS16155)

8. glutamate synthase (NADH2), EC 1.4.1.13
   2-Oxoglutarate + L-glutamine + H+ + NADH → 2 L-glutamate + NAD+  (cytosol)
   Genes: 879462.4.3242_1.peg or 879462.4.3243_2.peg

9. 1-pyrroline-5-carboxylate dehydrogenase, EC 1.5.1.12
   1-Pyrroline-5-carboxylate + 2 H2O + NAD+ → L-glutamate + H+ + NADH  (cytosol)
   Genes: TAGB_RS05100

10. 1-pyrroline-5-carboxylate dehydrogenase, EC 1.5.1.12
   L-Glutamate 5-semialdehyde + H2O + NAD+ → L-glutamate + 2 H+ + NADH  (cytosol)
   Genes: TAGB_RS05100